One subsystem of AGORA2 Salmonella enterica subsp enterica serovar Enteritidis str 13 1, a genome-scale metabolic model of Salmonella enterica subsp enterica serovar Enteritidis str 13 1, version 2.01: 9 reactions and 11 genes.

- 4-hydroxybenzoate + H+ <-> CO2 + Phenol in the cytosol. 4 hydroxybenzoate carboxy lyase phenol forming, encoded by SEE13_RS37005.
- Aryl dialkyl phosphate + H2O <-> Dialkyl phosphate + H+ + Phenol in the cytosol. Aryl dialkyl phosphate hydrolase, encoded by WP_001675137.1 or SEE13_RS25690.
- 4-nitrophenyl phosphate(2-) + H2O -> H+ + phosphate + 4-Hydroxynitrobenzene, p-Nitrophenol in the cytosol. 4-Nitrophenyl phosphate phosphohydrolase (EC 3.1.3.1, 3.1.3.2, 3.1.3.41), encoded by WP_000217902.1 or WP_000985570.1.
- anthranilate + ATP <-> N-Adenylylanthranilate + Diphosphate in the cytosol. ATP:anthranilate N-adenylyltransferase, encoded by SEE13_RS43805.
- 4-Aminobenzoate + 2 H+ + NADPH + O2 -> 4-Aminophenol + CO2 + H2O + NADP+ in the cytosol. 4-aminobenzoate,NADPH:oxygen oxidoreductase (1-hydroxylating, decarboxylating), encoded by SEE13_RS39475.
- 4-Aminobenzoate + 2 H+ + NADH + O2 -> 4-Aminophenol + CO2 + H2O + NAD+ in the cytosol. 4-aminobenzoate,NADH:oxygen oxidoreductase (1-hydroxylating, decarboxylating), encoded by SEE13_RS39475.
- Benzamide + H2O -> benzoate + Ammonium in the cytosol. Acylamide aminohydrolase (EC 3.5.1.4), encoded by SEE13_RS26315 or SEE13_RS24770.
- Dihydrophloroglucinol + H2O <-> 3-Hydroxy-5-oxohexanoate + H+ in the cytosol. Dihydrophloroglucinol hydrolase, encoded by SEE13_RS46460.
- Benzaldehyde cyanohydrin <-> Benzaldehyde + hydrogen cyanide in the cytosol. Mandelonitrile benzaldehyde-lyase, encoded by WP_001186140.1.

Genes: SEE13_RS37005, WP_000217902.1, WP_000985570.1, SEE13_RS43805, SEE13_RS39475, WP_001675137.1, SEE13_RS25690, SEE13_RS26315, SEE13_RS24770, SEE13_RS46460, WP_001186140.1

Subsystem: Aminobenzoate degradation